RNA polymerase - Mucilaginibacter sp. KACC 22063
KEGG pathway muci03020
Organism: Mucilaginibacter sp. KACC 22063 (Prokaryotes > Bacteria > Bacteroidota > Mucilaginibacter)
The steps and any description are KEGG's general ones. This genome's genes are matched to them by orthology.
Only part of this genome's gene assignments is listed here.
Class: Genetic Information Processing > Transcription

## Genes
  rpoB (PQ461_16125): DNA-directed RNA polymerase subunit beta [K03043; EC 2.7.7.6]
  rpoC (PQ461_16120): DNA-directed RNA polymerase subunit beta' [K03046; EC 2.7.7.6]
